One subsystem of Path2Models BMID000000140680, a genome-scale metabolic model of Porphyromonas gingivalis (strain TDC60): 20 reactions and 20 genes.
The model assigns no subsystems; reactions are grouped by the KEGG pathway of their KEGG reaction, so a group may be only a fragment of its pathway. Arrows are two-way because the pipeline did not curate directions.

reaction | equation | compartment | EC | gene rule | PMID
(S)-3-Hydroxybutanoyl-CoA:NADP+ oxidoreductase | H(+) + acetoacetyl-CoA(4-) + NADPH <=> (S)-3-hydroxybutanoyl-CoA(4-) + NADP(+) | intracellular | 1.1.1.157, 1.1.1.35 | PGTDC60_1128 | -
(S)-3-Hydroxybutanoyl-CoA:NAD+ oxidoreductase | H(+) + NADH(2-) + acetoacetyl-CoA(4-) <=> (S)-3-hydroxybutanoyl-CoA(4-) + NAD(+) | intracellular | 1.1.1.157, 1.1.1.211, 1.1.1.35 | PGTDC60_1128 | -
(S)-3-Hydroxybutanoyl-CoA hydro-lyase | H2O + crotonoyl-CoA(4-) <=> (S)-3-hydroxybutanoyl-CoA(4-) | intracellular | 4.2.1.-, 4.2.1.116, 4.2.1.17, 4.2.1.55 | PGTDC60_1129 or MetaCyc_GJTB_1155_MONOMER | -
butanal:NAD+ oxidoreductase (CoA-acylating) | H(+) + NADH(2-) + butanoyl-CoA <=> butanal + CoA + NAD(+) | intracellular | 1.2.1.10, 1.2.1.57 | PGTDC60_1813 | -
R03545 | H(+) + butanal + NADPH <=> butan-1-ol + NADP(+) | intracellular | 1.1.1.- | - | -
R03544 | H(+) + NADH(2-) + butanal <=> butan-1-ol + NAD(+) | intracellular | 1.1.1.- | - | -
Succinate-semialdehyde:NAD+ oxidoreductase | 2 H(+) + NADH(2-) + succinate(2-) <=> 4-oxobutanoate + H2O + NAD(+) | intracellular | 1.2.1.16, 1.2.1.24 | MetaCyc_GJTB_2263_MONOMER | -
Succinate-semialdehyde:NADP+ oxidoreductase | 2 H(+) + succinate(2-) + NADPH <=> 4-oxobutanoate + H2O + NADP(+) | intracellular | 1.2.1.16, 1.2.1.79 | MetaCyc_GJTB_1861_MONOMER or MetaCyc_GJTB_2263_MONOMER | -
butanal:NADP+ oxidoreductase (CoA-acylating) | H(+) + butanoyl-CoA + NADPH <=> butanal + CoA + NADP(+) | intracellular | 1.2.1.10, 1.2.1.57 | - | -
4-aminobutanoate:2-oxoglutarate aminotransferase | 4-oxobutanoate + L-glutamate <=> 4-aminobutanoate + 2-oxoglutarate | intracellular | 2.6.1.19 | MetaCyc_GJTB_2261_MONOMER | -
(3R)-3-Hydroxybutanoyl-CoA hydro-lyase | H2O + crotonoyl-CoA(4-) <=> (R)-3-hydroxybutanoyl-CoA(4-) | intracellular | 1.1.1.36, 4.2.1.55 | PGTDC60_1129 | -
Vinylacetyl-CoA delta3-delta2-isomerase | crotonoyl-CoA(4-) <=> vinylacetyl-CoA(4-) | intracellular | 5.3.3.3 | PGTDC60_1817 | -
4-hydroxybutanoyl-CoA hydro-lyase | H2O + vinylacetyl-CoA(4-) <=> 4-hydroxybutyryl-CoA(4-) | intracellular | 4.2.1.120 | PGTDC60_1817 or MetaCyc_GJTB_1865_MONOMER | -
acetyl-CoA: 4-hydroxybutanoate CoA transferase | acetyl-CoA(4-) + 4-hydroxybutyrate <=> 4-hydroxybutyryl-CoA(4-) + acetate | intracellular | 2.8.3.- | MetaCyc_GJTB_232_MONOMER or MetaCyc_GJTB_1863_MONOMER | -
Butanoyl-CoA:acetate CoA-transferase | acetyl-CoA(4-) + butyrate <=> butanoyl-CoA + acetate | intracellular | 2.8.3.8 | PGTDC60_1133 or PGTDC60_1142 or MetaCyc_GJTB_1168_MONOMER | -
Butanoate:CoA ligase (AMP-forming) | diphosphate(3-) + AMP + butanoyl-CoA <=> CoA + ATP + butyrate | intracellular | 6.2.1.2, 6.2.1.30 | PGTDC60_1133 or PGTDC60_1142 | -
Succinate:ubiquinone oxidoreductase | succinate(2-) + Ubiquinone <=> Ubiquinol + fumarate(2-) | intracellular | 1.3.5.1 | PGTDC60_0683 or PGTDC60_0684 or PGTDC60_0685 | -
Maleate cis-trans-isomerase | fumarate(2-) <=> maleate(2-) | intracellular | 5.2.1.1 | - | -
Acetyl-CoA:formate C-acetyltransferase | CoA + pyruvate <=> acetyl-CoA(4-) + formate | intracellular | 1.97.1.4, 2.3.1.54 | PGTDC60_1921 | -
pyruvate:ferredoxin 2-oxidoreductase (CoA-acetylating) | H(+) + CO(2) + reduced ferredoxin + acetyl-CoA(4-) <=> CoA + oxidized ferredoxin + pyruvate | intracellular | 1.2.7.-, 1.2.7.1 | PGTDC60_1921 or PGTDC60_1673 or MetaCyc_GJTB_1720_MONOMER | -

Subsystem: Butanoate metabolism